Nucleocytoplasmic transport - Halorhabdus sp. CBA1104
KEGG pathway hala03013
Organism: Halorhabdus sp. CBA1104 (Prokaryotes > Archaea > Methanobacteriota > Halorhabdus)
Projected from a reference pathway through KEGG orthologs, so not all of it need apply to this organism.
Class: Genetic Information Processing > Translation

Genes:
  Hrd1104_00945: GTP-binding protein [K03231]
  tuf (Hrd1104_02440): translation elongation factor EF-1 subunit alpha [K03231]
  Hrd1104_02665: hypothetical protein [K07562]
